54005.7 (emmamglass/ProbioticsAndWomensHealth): One carbon pool by folate
Organism: Peptoniphilus harei
15 reactions and 11 genes.
The model file names no subsystems; reactions are grouped by the subsystem or pathway that their identifiers have in BiGG, VMH, KEGG or MetaCyc, so a group may be only a fragment of its pathway.
Gene identifiers with a prefix, such as phar:NCTC13077_01354, appear to be sequence matches in KEGG and can belong to other species.

1. RXN-6321 (rxn24149_c), EC 2.1.2.10
   5-Formyltetrahydrofolate + H+ => 5-10-Methenyltetrahydrofolate + H2O  (cytosol)
   Genes: phar:NCTC13077_01354

2. N2-Formyl-N1-(5-phospho-D-ribosyl)glycinamide formyltransferase (rxn35343_c), EC 2.1.2.2
   N-Formyl-GAR + 2 H+ + Tetrahydrofolate <=> H2O + 5-10-Methenyltetrahydrofolate + GAR  (cytosol)
   Genes: phar:NCTC13077_01024

3. Methenyltetrahydrofolate Cyclohydrolase (rxn35246_c), EC 3.5.4.9
   H+ + 10-Formyltetrahydrofolate <=> H2O + 5-10-Methenyltetrahydrofolate  (cytosol)
   Genes: phar:NCTC13077_01549

4. Methylenetetrahydrofolate Dehydrogenase (Nadp+) (rxn32777_c), EC 1.5.1.5
   NADPH + 5-10-Methenyltetrahydrofolate <=> NADP + 5-10-Methylenetetrahydrofolate  (cytosol)
   Genes: phar:NCTC13077_01549

5. 5-Formiminotetrahydrofolate ammonia-lyase (cyclizing) (rxn01654_c), EC 4.3.1.4
   2 H+ + 5-Formiminotetrahydrofolate <=> NH3 + 5-10-Methenyltetrahydrofolate  (cytosol)
   Genes: acf:AciM339_1462

6. 5-Formyltetrahydrofolate Cyclo-Ligase (rxn32228_c), EC 6.3.3.2
   ATP + 5-Formyltetrahydrofolate => ADP + Phosphate + 5-10-Methenyltetrahydrofolate  (cytosol)
   Genes: phar:NCTC13077_01248

7. 5-Formyltetrahydrofolate:L-glutamate N-formiminotransferase (rxn02283_c), EC 2.1.2.5
   L-Glutamate + 5-Formyltetrahydrofolate => N-Formyl-L-glutamate + H+ + Tetrahydrofolate  (cytosol)
   Genes: phar:NCTC13077_00302 or acf:AciM339_1462

8. 10-Formyltetrahydrofolate:L-methionyl-tRNA N-formyltransferase (rxn30128_c), EC 2.1.2.9
   10-Formyltetrahydrofolate + L-Methionyl-tRNA <=> N-Formylmethionyl-tRNA + H+ + Tetrahydrofolate  (cytosol)
   Genes: srg:XF24_00311 or phar:NCTC13077_00762 or eat:EAT1b_2867

9. 5,6,7,8-Tetrahydrofolate:Nadp+ Oxidoreductase (rxn12649_c), EC 1.5.1.3
   Folate + 2 NADPH + 2 H+ <=> 2 NADP + Tetrahydrofolate  (cytosol)
   Genes: phar:NCTC13077_01242

10. 5,6,7,8-tetrahydrofolate:NADP+ oxidoreductase (rxn30104_c), EC 1.5.1.3
   NADP + Tetrahydrofolate <=> NADPH + H+ + Dihydrofolate  (cytosol)
   Genes: phar:NCTC13077_01242

11. Dihydrofolate:NAD+ oxidoreductase (rxn01601_c), EC 1.5.1.3
   NAD + Dihydrofolate <=> NADH + H+ + Folate  (cytosol)
   Genes: phar:NCTC13077_01242

12. 5,6,7,8-Tetrahydrofolate:NAD+ oxidoreductase (rxn14120_c), EC 1.5.1.3
   2 NAD + Tetrahydrofolate <=> 2 NADH + 2 H+ + Folate  (cytosol)
   Genes: phar:NCTC13077_01242

13. Dihydrofolate:NADP+ oxidoreductase (rxn01602_c), EC 1.5.1.3
   NADP + Dihydrofolate <=> NADPH + H+ + Folate  (cytosol)
   Genes: phar:NCTC13077_01242

14. 5,6,7,8-Tetrahydrofolate:NAD+ oxidoreductase (rxn32434_c), EC 1.5.1.3
   NADH + H+ + Dihydrofolate <=> NAD + Tetrahydrofolate  (cytosol)
   Genes: phar:NCTC13077_01242

15. Formate--Tetrahydrofolate Ligase (rxn31923_c), EC 6.3.4.3
   ATP + Formate + Tetrahydrofolate <=> ADP + Phosphate + 10-Formyltetrahydrofolate  (cytosol)
   Genes: phar:NCTC13077_00303